Others in Escherichia coli FRIK1990
Subsystem of AGORA2 Escherichia coli FRIK1990, a genome-scale metabolic model of Escherichia coli FRIK1990, version 2.01. It holds 6 reactions and 8 genes.

1. Carnityl-CoA dehydratse, EC 4.2.1.149
   L-Carnitinyl-CoA <=> crotonobetainyl-CoA + H2O  (cytosol)
   Genes: ECFRIK1990_RS00090 or WP_001310172.1

2. 2,3-dihydroxybenzoate adenylate synthase, EC 2.7.7.58
   2,3-Dihydroxybenzoate + ATP + H+ => (2,3-Dihydroxybenzoyl)adenylate + Diphosphate  (cytosol)
   Genes: ECFRIK1990_RS03290

3. Protein arginine iminohydrolase
   L-Arginyl-Protein + H2O + H+ <=> Ammonium + Protein L-citrulline  (cytosol)
   Genes: ECFRIK1990_RS02925

4. NADPH protein-disulfide oxidoreductase
   NADP+ + Protein dithiol <=> H+ + NADPH + Protein disulfide  (cytosol)
   Genes: ECFRIK1990_RS26920

5. triphosphoribosyl-dephospho-CoA synthase
   ATP + Dephospho-CoA + H+ <=> Adenine + 2-(5-triphosphoribosyl)-3-dephospho-CoA  (cytosol)
   Genes: WP_001295473.1 or ECFRIK1990_RS17770

6. Peptide-methionine thioredoxin-disulfide S-oxidoreductase
   H2O + Peptide-L-methionine + Oxidized thioredoxin <=> Peptide-L-methionine (R)-S-oxide + Reduced thioredoxin  (cytosol)
   Genes: ECFRIK1990_RS12930